Pathway: Fatty acid metabolism - Rhodococcus sp. M8-50
KEGG pathway rhos01212
Organism: Rhodococcus sp. M8-50 (Prokaryotes > Bacteria > Actinomycetota > Rhodococcus)
Derived from the reference map by orthology, which does not show that the pathway is active here.
Only part of this genome's gene assignments is listed here.
Class: Pathway map

beta-Oxidation (module M00087, complete in this genome):
1. Palmitoyl-CoA => trans-Hexadec-2-enoyl-CoA. Palmitoyl-CoA + FAD <=> trans-Hexadec-2-enoyl-CoA + FADH2 (R01279, EC 1.3.8.7). Catalysed by acyl-CoA dehydrogenase: QWW67_12990, QWW67_14265, QWW67_24785.
2. trans-Hexadec-2-enoyl-CoA <=> (S)-3-Hydroxyhexadecanoyl-CoA. (S)-3-Hydroxyhexadecanoyl-CoA <=> trans-Hexadec-2-enoyl-CoA + H2O (R04738, EC 4.2.1.17). Catalysed by enoyl-CoA hydratase: QWW67_06280; 3-hydroxyacyl-CoA dehydrogenase / enoyl-CoA hydratase / 3-hydroxybutyryl-CoA epimerase: QWW67_19590.
3. (S)-3-Hydroxyhexadecanoyl-CoA <=> 3-Oxopalmitoyl-CoA. (S)-3-Hydroxyhexadecanoyl-CoA + NAD+ <=> 3-Oxopalmitoyl-CoA + NADH + H+ (R04737, EC 1.1.1.35). Catalysed by 3-hydroxyacyl-CoA dehydrogenase / enoyl-CoA hydratase / 3-hydroxybutyryl-CoA epimerase: QWW67_19590.
4. 3-Oxopalmitoyl-CoA <=> Tetradecanoyl-CoA + Acetyl-CoA. Tetradecanoyl-CoA + Acetyl-CoA <=> CoA + 3-Oxopalmitoyl-CoA (R03991, EC 2.3.1.16). Catalysed by acetyl-CoA acyltransferase: QWW67_21385.
5. Tetradecanoyl-CoA => trans-Tetradec-2-enoyl-CoA. Tetradecanoyl-CoA + FAD <=> trans-Tetradec-2-enoyl-CoA + FADH2 (R03990, EC 1.3.8.7). Catalysed by acyl-CoA dehydrogenase: QWW67_12990, QWW67_14265, QWW67_24785.
6. trans-Tetradec-2-enoyl-CoA <=> (S)-3-Hydroxytetradecanoyl-CoA. (S)-3-Hydroxytetradecanoyl-CoA <=> trans-Tetradec-2-enoyl-CoA + H2O (R04740, EC 4.2.1.17). Catalysed by enoyl-CoA hydratase: QWW67_06280; 3-hydroxyacyl-CoA dehydrogenase / enoyl-CoA hydratase / 3-hydroxybutyryl-CoA epimerase: QWW67_19590.
7. (S)-3-Hydroxytetradecanoyl-CoA <=> 3-Oxotetradecanoyl-CoA. (S)-3-Hydroxytetradecanoyl-CoA + NAD+ <=> 3-Oxotetradecanoyl-CoA + NADH (R04739, EC 1.1.1.35). Catalysed by 3-hydroxyacyl-CoA dehydrogenase / enoyl-CoA hydratase / 3-hydroxybutyryl-CoA epimerase: QWW67_19590.
8. 3-Oxotetradecanoyl-CoA <=> Lauroyl-CoA + Acetyl-CoA. Lauroyl-CoA + Acetyl-CoA <=> CoA + 3-Oxotetradecanoyl-CoA (R03858, EC 2.3.1.16). Catalysed by acetyl-CoA acyltransferase: QWW67_21385.
9. Lauroyl-CoA => 2-trans-Dodecenoyl-CoA. Lauroyl-CoA + FAD <=> 2-trans-Dodecenoyl-CoA + FADH2 (R03857, EC 1.3.8.7). Catalysed by acyl-CoA dehydrogenase: QWW67_12990, QWW67_14265, QWW67_24785.
10. 2-trans-Dodecenoyl-CoA <=> (S)-3-Hydroxydodecanoyl-CoA. (S)-3-Hydroxydodecanoyl-CoA <=> 2-trans-Dodecenoyl-CoA + H2O (R04170, EC 4.2.1.17). Catalysed by enoyl-CoA hydratase: QWW67_06280; 3-hydroxyacyl-CoA dehydrogenase / enoyl-CoA hydratase / 3-hydroxybutyryl-CoA epimerase: QWW67_19590.
11. (S)-3-Hydroxydodecanoyl-CoA <=> 3-Oxododecanoyl-CoA. (S)-3-Hydroxydodecanoyl-CoA + NAD+ <=> 3-Oxododecanoyl-CoA + NADH + H+ (R04741, EC 1.1.1.35). Catalysed by 3-hydroxyacyl-CoA dehydrogenase / enoyl-CoA hydratase / 3-hydroxybutyryl-CoA epimerase: QWW67_19590.
12. 3-Oxododecanoyl-CoA <=> Decanoyl-CoA + Acetyl-CoA. Decanoyl-CoA + Acetyl-CoA <=> CoA + 3-Oxododecanoyl-CoA (R04742, EC 2.3.1.16). Catalysed by acetyl-CoA acyltransferase: QWW67_21385.
13. Decanoyl-CoA => trans-Dec-2-enoyl-CoA. Decanoyl-CoA + FAD <=> trans-Dec-2-enoyl-CoA + FADH2 (R04754, EC 1.3.8.7). Catalysed by acyl-CoA dehydrogenase: QWW67_12990, QWW67_14265, QWW67_24785.
14. trans-Dec-2-enoyl-CoA <=> (S)-Hydroxydecanoyl-CoA. (S)-Hydroxydecanoyl-CoA <=> trans-Dec-2-enoyl-CoA + H2O (R04744, EC 4.2.1.17). Catalysed by enoyl-CoA hydratase: QWW67_06280; 3-hydroxyacyl-CoA dehydrogenase / enoyl-CoA hydratase / 3-hydroxybutyryl-CoA epimerase: QWW67_19590.
15. (S)-Hydroxydecanoyl-CoA <=> 3-Oxodecanoyl-CoA. Reaction R04743.
16. 3-Oxodecanoyl-CoA <=> Octanoyl-CoA + Acetyl-CoA. Octanoyl-CoA + Acetyl-CoA <=> CoA + 3-Oxodecanoyl-CoA (R03778, EC 2.3.1.16). Catalysed by acetyl-CoA acyltransferase: QWW67_21385.
17. Octanoyl-CoA => trans-Oct-2-enoyl-CoA. Octanoyl-CoA + FAD <=> trans-Oct-2-enoyl-CoA + FADH2 (R03777, EC 1.3.8.7). Catalysed by acyl-CoA dehydrogenase: QWW67_12990, QWW67_14265, QWW67_24785.
18. trans-Oct-2-enoyl-CoA <=> (S)-3-Hydroxyoctanoyl-CoA. (S)-3-Hydroxyoctanoyl-CoA <=> trans-Oct-2-enoyl-CoA + H2O (R04746, EC 4.2.1.17). Catalysed by enoyl-CoA hydratase: QWW67_06280; 3-hydroxyacyl-CoA dehydrogenase / enoyl-CoA hydratase / 3-hydroxybutyryl-CoA epimerase: QWW67_19590.
19. (S)-3-Hydroxyoctanoyl-CoA <=> 3-Oxooctanoyl-CoA. (S)-3-Hydroxyoctanoyl-CoA + NAD+ <=> 3-Oxooctanoyl-CoA + NADH + H+ (R04745, EC 1.1.1.35). Catalysed by 3-hydroxyacyl-CoA dehydrogenase / enoyl-CoA hydratase / 3-hydroxybutyryl-CoA epimerase: QWW67_19590.
20. 3-Oxooctanoyl-CoA <=> Hexanoyl-CoA + Acetyl-CoA. Hexanoyl-CoA + Acetyl-CoA <=> CoA + 3-Oxooctanoyl-CoA (R04747, EC 2.3.1.16). Catalysed by acetyl-CoA acyltransferase: QWW67_21385.
21. Hexanoyl-CoA => trans-Hex-2-enoyl-CoA. Hexanoyl-CoA + FAD <=> trans-Hex-2-enoyl-CoA + FADH2 (R04751, EC 1.3.8.7). Catalysed by acyl-CoA dehydrogenase: QWW67_12990, QWW67_14265, QWW67_24785.
22. trans-Hex-2-enoyl-CoA <=> (S)-Hydroxyhexanoyl-CoA. (S)-Hydroxyhexanoyl-CoA <=> trans-Hex-2-enoyl-CoA + H2O (R04749, EC 4.2.1.17). Catalysed by enoyl-CoA hydratase: QWW67_06280; 3-hydroxyacyl-CoA dehydrogenase / enoyl-CoA hydratase / 3-hydroxybutyryl-CoA epimerase: QWW67_19590.
23. (S)-Hydroxyhexanoyl-CoA <=> 3-Oxohexanoyl-CoA. (S)-Hydroxyhexanoyl-CoA + NAD+ <=> 3-Oxohexanoyl-CoA + NADH + H+ (R04748, EC 1.1.1.35). Catalysed by 3-hydroxyacyl-CoA dehydrogenase / enoyl-CoA hydratase / 3-hydroxybutyryl-CoA epimerase: QWW67_19590.
24. 3-Oxohexanoyl-CoA <=> Butanoyl-CoA + Acetyl-CoA. Acetyl-CoA + Butanoyl-CoA <=> CoA + 3-Oxohexanoyl-CoA (R01177, EC 2.3.1.16, 2.3.1.9). Catalysed by acetyl-CoA C-acetyltransferase: QWW67_19585, QWW67_19855, QWW67_21840, QWW67_23005; acetyl-CoA acyltransferase: QWW67_21385.
25. Butanoyl-CoA <=> Crotonoyl-CoA. Butanoyl-CoA + FAD <=> FADH2 + Crotonoyl-CoA (R01175, EC 1.3.8.7). Catalysed by acyl-CoA dehydrogenase: QWW67_12990, QWW67_14265, QWW67_24785.
26. Crotonoyl-CoA <=> (S)-3-Hydroxybutanoyl-CoA. (S)-3-Hydroxybutanoyl-CoA <=> Crotonoyl-CoA + H2O (R03026, EC 4.2.1.17). Catalysed by enoyl-CoA hydratase: QWW67_06280; 3-hydroxyacyl-CoA dehydrogenase / enoyl-CoA hydratase / 3-hydroxybutyryl-CoA epimerase: QWW67_19590.
27. (S)-3-Hydroxybutanoyl-CoA <=> Acetoacetyl-CoA. (S)-3-Hydroxybutanoyl-CoA + NAD+ <=> Acetoacetyl-CoA + NADH + H+ (R01975, EC 1.1.1.35). Catalysed by 3-hydroxyacyl-CoA dehydrogenase / enoyl-CoA hydratase / 3-hydroxybutyryl-CoA epimerase: QWW67_19590.
28. Acetoacetyl-CoA <=> Acetyl-CoA. 2 Acetyl-CoA <=> CoA + Acetoacetyl-CoA (R00238, EC 2.3.1.16, 2.3.1.9). Catalysed by acetyl-CoA C-acetyltransferase: QWW67_19585, QWW67_19855, QWW67_21840, QWW67_23005; acetyl-CoA acyltransferase: QWW67_21385.

Further reactions:
  Acetoacetyl-[acp] => (3R)-3-Hydroxybutanoyl-[acyl-carrier protein]. (3R)-3-Hydroxybutanoyl-[acyl-carrier protein] + NADP+ <=> Acetoacetyl-[acp] + NADPH + H+ (R04533, EC 1.1.1.100). Catalysed by 3-oxoacyl-[acyl-carrier protein] reductase: QWW67_12510.
  3-Oxohexanoyl-[acp] => (3R)-3-Hydroxyhexanoyl-[acyl-carrier protein]. (3R)-3-Hydroxyhexanoyl-[acyl-carrier protein] + NADP+ <=> 3-Oxohexanoyl-[acp] + NADPH + H+ (R04953, EC 1.1.1.100). Catalysed by 3-oxoacyl-[acyl-carrier protein] reductase: QWW67_12510.
  3-Oxooctanoyl-[acp] => (3R)-3-Hydroxyoctanoyl-[acyl-carrier protein]. (3R)-3-Hydroxyoctanoyl-[acyl-carrier protein] + NADP+ <=> 3-Oxooctanoyl-[acp] + NADPH + H+ (R04536, EC 1.1.1.100). Catalysed by 3-oxoacyl-[acyl-carrier protein] reductase: QWW67_12510.
  3-Oxodecanoyl-[acp] => (3R)-3-Hydroxydecanoyl-[acyl-carrier protein]. (3R)-3-Hydroxydecanoyl-[acyl-carrier protein] + NADP+ <=> 3-Oxodecanoyl-[acp] + NADPH (R04534, EC 1.1.1.100). Catalysed by 3-oxoacyl-[acyl-carrier protein] reductase: QWW67_12510.
  3-Oxododecanoyl-[acp] => (3R)-3-Hydroxydodecanoyl-[acyl-carrier protein]. (3R)-3-Hydroxydodecanoyl-[acyl-carrier protein] + NADP+ <=> 3-Oxododecanoyl-[acp] + NADPH + H+ (R04964, EC 1.1.1.100). Catalysed by 3-oxoacyl-[acyl-carrier protein] reductase: QWW67_12510.
  3-Oxotetradecanoyl-[acp] => (3R)-3-Hydroxytetradecanoyl-[acyl-carrier protein]. (3R)-3-Hydroxytetradecanoyl-[acyl-carrier protein] + NADP+ <=> 3-Oxotetradecanoyl-[acp] + NADPH + H+ (R04566, EC 1.1.1.100). Catalysed by 3-oxoacyl-[acyl-carrier protein] reductase: QWW67_12510.
  3-Oxohexadecanoyl-[acp] => (3R)-3-Hydroxypalmitoyl-[acyl-carrier protein]. (3R)-3-Hydroxypalmitoyl-[acyl-carrier protein] + NADP+ <=> 3-Oxohexadecanoyl-[acp] + NADPH + H+ (R04543, EC 1.1.1.100). Catalysed by 3-oxoacyl-[acyl-carrier protein] reductase: QWW67_12510.
  Acetyl-CoA => Malonyl-CoA. ATP + Acetyl-CoA + HCO3- <=> ADP + Orthophosphate + Malonyl-CoA (R00742, EC 6.4.1.2). Catalysed by acetyl-CoA/propionyl-CoA/long-chain acyl-CoA carboxylase, biotin carboxylase, biotin carboxyl carrier protein: QWW67_07140.
  Hexadecanoic acid => Palmitoyl-CoA. ATP + Hexadecanoic acid + CoA <=> AMP + Palmitoyl-CoA + Diphosphate (R01280, EC 6.2.1.3). Catalysed by long-chain-fatty-acid---CoA ligase: QWW67_05515, QWW67_25680, QWW67_27655.
  3-Oxostearoyl-[acp] => (3R)-3-Hydroxyoctadecanoyl-[acyl-carrier protein]. 3-Oxostearoyl-[acp] + NADPH + H+ <=> (3R)-3-Hydroxyoctadecanoyl-[acyl-carrier protein] + NADP+ (R07763, EC 1.1.1.100). Catalysed by 3-oxoacyl-[acyl-carrier protein] reductase: QWW67_12510.
  Links Octadecanoyl-[acyl-carrier protein] and Oleoyl-[acyl-carrier protein]. Octadecanoyl-[acyl-carrier protein] + 2 Reduced ferredoxin + Oxygen + 2 H+ <=> Oleoyl-[acyl-carrier protein] + 2 Oxidized ferredoxin + 2 H2O (R03370, EC 1.14.19.2). Catalysed by acyl-[acyl-carrier protein] desaturase: QWW67_24225.
  Links Stearoyl-CoA and Oleoyl-CoA. Stearoyl-CoA + NADPH + H+ + Oxygen <=> Oleoyl-CoA + NADP+ + 2 H2O (R12048, EC 1.14.19.-). Catalysed by NADPH-dependent stearoyl-CoA 9-desaturase: QWW67_06875.

Modules complete in this genome:
  beta-Oxidation, acyl-CoA synthesis (M00086)
  Fatty acid biosynthesis, elongation (M00083)
  beta-Oxidation (M00087)
